Styrene degradation - Sphingobium sp. RSMS
KEGG pathway sprs00643
Organism: Sphingobium sp. RSMS (Prokaryotes > Bacteria > Alphaproteobacteria > Sphingobium)
The steps and any description are KEGG's general ones. This genome's genes are matched to them by orthology.
Only part of this genome's gene assignments is listed here.
Class: Metabolism > Xenobiotics biodegradation and metabolism

## Reactions
- Homogentisate => 4-Maleylacetoacetate. Homogentisate + Oxygen <=> 4-Maleylacetoacetate (R02519, EC 1.13.11.5). Catalysed by homogentisate 1,2-dioxygenase: hmgA (EGM87_21620).
- 4-Maleylacetoacetate <=> 4-Fumarylacetoacetate (R03181, EC 5.2.1.2). Catalysed by maleylacetoacetate isomerase: maiA (EGM87_21610).
- 4-Fumarylacetoacetate => Fumarate + Acetoacetate. Acetoacetate + Fumarate <=> 4-Fumarylacetoacetate + H2O (R01364, EC 3.7.1.2). Catalysed by fumarylacetoacetase: fahA (EGM87_21615).
